Cardiolipin Biosynthesis CL(i-14:0/15:0/i-21:0/i-22:0) (PW318055)

Organism: Mus musculus
Category: Metabolic
Propagated by homology from PW235004

Reactions among these elements
1. Dihydroxyacetone phosphate + NADH => Glycerol 3-phosphate + NAD; catalysed by Glycerol-3-phosphate dehydrogenase [NAD(+)], cytoplasmic (Gpd1)
2. Isotetradecanoyl-CoA + Glycerol 3-phosphate => Coenzyme A + LysoPA(i-14:0/0:0); catalysed by Glycerol-3-phosphate acyltransferase

Proteins
Glycerol-3-phosphate dehydrogenase [NAD(+)], cytoplasmic (Gpd1, P13707); Glycerol-3-phosphate dehydrogenase [NAD(+)], cytoplasmic (Gpd1, Q5DTS5); 1-Acyl-sn-glycerol-3-phosphate acyltransferase epsilon (Agpat5, Q9D1E8); 1-acyl-sn-glycerol-3-phosphate acyltransferase epsilon (Agpat5, Q8CGN6); Phosphatidate cytidylyltransferase 2 (Cds2, Q99L43); Phosphatidate cytidylyltransferase 2 (Cds2, Q6NSU1); CDP-diacylglycerol--glycerol-3-phosphate 3-phosphatidyltransferase, mitochondrial (Pgs1, Q8BHF7); CDP-diacylglycerol--glycerol-3-phosphate 3-phosphatidyltransferase, mitochondrial (Pgs1, Q8R4R7); Phosphatidylglycerophosphatase and protein-tyrosine phosphatase 1 (Ptpmt1, Q66GT5); Phosphatidylglycerophosphatase and protein-tyrosine phosphatase 1 (Ptpmt1, Q9D622); Glycerol-3-phosphate acyltransferase; Cardiolipin synthase

Genes in the diagram
Gpam, Crls1

Metabolites
CDP-DG(i-21:0/i-22:0); Coenzyme A; Cytidine monophosphate; Cytidine triphosphate; Dihydroxyacetone phosphate; Glycerol 3-phosphate; Hydrogen Ion; Isotetradecanoyl-CoA; LysoPA(i-14:0/0:0); NAD; NADH; Pentadecanoyl-CoA; PG(16:0/16:0); Phosphate; Pyrophosphate; Water

Summary
Cardiolipin (CL) is an important component of the inner mitochondrial membrane where it constitutes about 20% of the total lipid composition. It is essential for the optimal function of numerous enzymes that are involved in mitochondrial energy metabolism (Wikipedia). Cardiolipin biosynthesis occurs mainly in the mitochondria, but there also exists an alternative synthesis route for CDP-diacylglycerol that takes place in the endoplasmic reticulum. This second route may supplement this pathway. All membrane-localized enzymes are coloured dark green in the image. First, dihydroxyacetone phosphate (or glycerone phosphate) from glycolysis is used by the cytosolic enzyme glycerol-3-phosphate dehydrogenase [NAD(+)] to synthesize sn-glycerol 3-phosphate. Second, the mitochondrial outer membrane enzyme glycerol-3-phosphate acyltransferase esterifies an acyl-group to the sn-1 position of sn-glycerol 3-phosphate to form 1-acyl-sn-glycerol 3-phosphate (lysophosphatidic acid or LPA). Third, the enzyme 1-acyl-sn-glycerol-3-phosphate acyltransferase converts LPA into phosphatidic acid (PA or 1,2-diacyl-sn-glycerol 3-phosphate) by esterifying an acyl-group to the sn-2 position of the glycerol backbone. PA is then transferred to the inner mitochondrial membrane to continue cardiolipin synthesis. Fourth, magnesium-dependent phosphatidate cytidylyltransferase catalyzes the conversion of PA into CDP-diacylglycerol. Fifth, CDP-diacylglycerol--glycerol-3-phosphate 3-phosphatidyltransferase synthesizes phosphatidylglycerophosphate (PGP). Sixth, phosphatidylglycerophosphatase and protein-tyrosine phosphatase dephosphorylates PGP to form phosphatidylglycerol (PG). Last, cardiolipin synthase catalyzes the synthesis of cardiolipin by transferring a phosphatidyl group from a second CDP-diacylglycerol to PG. It requires a divalent metal cation cofactor.